P2_G8 (Mvgnu/glyclact): Amino acids and related molecules
Organism: an organism or community that the file does not name
13 reactions and 7 genes.
The model file names no subsystems; reactions are grouped by the subsystem or pathway that their identifiers have in BiGG, VMH, KEGG or MetaCyc, so a group may be only a fragment of its pathway.

reaction | equation | compartment | EC | gene rule | PMID
Arginase | L-Arginine + H2O => L Ornithine + Urea | cytosol | 3.5.3.1 | - | -
Ornithine transaminase | 2-Oxoglutarate + L Ornithine => L-Glutamate 5-semialdehyde + L-Glutamate | cytosol | 2.6.1.13 | - | -
Imidazole glycerol 3 phosphate synthase | L-Glutamine + 5-[(5-phospho-1-deoxyribulos-1-ylamino)methylideneamino]-1-(5-phosphoribosyl)imidazole-4-carboxamide => 5-Amino-1-(5-Phospho-D-ribosyl)imidazole-4-carboxamide + D-erythro-1-(Imidazol-4-yl)glycerol 3-phosphate + L-Glutamate + H+ | cytosol | 2.4.2.-, 4.1.3.- | MBJDDIIC_01567 | -
Imidazolonepropionase | 4-Imidazolone-5-propanoate + H2O => N-Formimidoyl-L-glutamate | cytosol | 3.5.2.7 | MBJDDIIC_02690 | -
L methionine R oxide reductase  trdrd | L methionine R oxide + Reduced thioredoxin => H2O + L-Methionine + Oxidized thioredoxin | cytosol | - | - | -
L methionine S oxide reductase  H2O2 | Hydrogen peroxide + L-Methionine => H2O + L Methionine S oxide | cytosol | - | MBJDDIIC_00427 | -
L methionine S oxide reductase  trdrd | L Methionine S oxide + Reduced thioredoxin => H2O + L-Methionine + Oxidized thioredoxin | cytosol | 1.8.4.13, 1.8.4.14 | MBJDDIIC_00427 or MBJDDIIC_02114 | -
Methylmalonate semialdehyde dehydrogenase  acylating | CoA + S Methylmalonate semialdehyde + NAD+ => CO2 + NADH + Propanoyl-CoA | cytosol | - | - | -
Phosphoribosyl AMP cyclohydrolase | H2O + 1-(5-Phosphoribosyl)-AMP => 1-(5-Phosphoribosyl)-5-[(5-phosphoribosylamino)methylideneamino]imidazole-4-carboxamide | cytosol | 3.5.4.19 | MBJDDIIC_01566 | -
5 deoxyribos 5 ylhomocysteinase | H2O + S-Ribosyl-L-homocysteine => L-Homocysteine + D-Ribose | cytosol | 4.4.1.21 | - | -
Sulfinoalanine decarboxylase | L-Cysteate + H+ => CO2 + Taurine | cytosol | 4.1.1.15, 4.1.1.29 | - | -
Tryptophanase  L cysteine | L-Cysteine + H2O => Hydrogen sulfide + Ammonium + Pyruvate | cytosol | 4.4.1.1, 4.4.1.28, 4.4.1.8 | MBJDDIIC_01511 | -
2 keto 4 methylthiobutyrate transamination | 2-keto-4-methylthiobutyrate + L-Aspartate => L-Methionine + Oxaloacetate | cytosol | - | MBJDDIIC_01964 | -

Genes: MBJDDIIC_01567, MBJDDIIC_02690, MBJDDIIC_00427, MBJDDIIC_02114, MBJDDIIC_01566, MBJDDIIC_01511, MBJDDIIC_01964